AGORA2 Fusobacterium nucleatum subsp polymorphum F0401: Transport, periplasmatic (part 2 of 2)
Organism: Fusobacterium nucleatum subsp polymorphum F0401
303 reactions.

- Glycylphenylalanine [extracellular space] <-> Glycylphenylalanine [periplasm]. Glycylphenylalanine diffusion extracellular to periplasm, no gene assigned.
- ATP [cytosol] + Glycylphenylalanine [periplasm] + H2O [cytosol] -> ADP [cytosol] + Glycylphenylalanine [cytosol] + H+ [cytosol] + phosphate [cytosol]. Glycyl-L-phenylalanine transport via ABC system, periplasmatic, no gene assigned.
- Glycylproline [extracellular space] <-> Glycylproline [periplasm]. Glycylproline diffusion extracellular to periplasm, no gene assigned.
- ATP [cytosol] + Glycylproline [periplasm] + H2O [cytosol] -> ADP [cytosol] + Glycylproline [cytosol] + H+ [cytosol] + phosphate [cytosol]. Glycyl-L-proline transport via ABC system, periplasmatic, no gene assigned.
- Glycyl-L-tyrosine [extracellular space] <-> Glycyl-L-tyrosine [periplasm]. Glycyl-L-tyrosine diffusion extracellular to periplasm, no gene assigned.
- ATP [cytosol] + Glycyl-L-tyrosine [periplasm] + H2O [cytosol] -> ADP [cytosol] + Glycyl-L-tyrosine [cytosol] + H+ [cytosol] + phosphate [cytosol]. Glycyl-L-tyrosine transport via ABC system, periplasmatic, no gene assigned.
- Glycine [extracellular space] <-> Glycine [periplasm]. Glycine diffusion extracellular to periplasm, no gene assigned.
- Glycine [periplasm] + Sodium [periplasm] <-> Glycine [cytosol] + Sodium [cytosol]. glycine reversible transport via sodium symport, periplasmatic, no gene assigned.
- H2O [extracellular space] <-> H2O [periplasm]. Water diffusion extracellular to periplasm, no gene assigned.
- H2O [periplasm] <-> H2O [cytosol]. H2O Transport via Diffusion, periplasmatic, no gene assigned.
- Hydrogen sulfide [extracellular space] <-> Hydrogen sulfide [periplasm]. Hydrogen sulfide diffusion extracellular to periplasm, no gene assigned.
- Hydrogen sulfide [periplasm] <-> Hydrogen sulfide [cytosol]. h2s transport (diffusion), periplasmatic, no gene assigned.
- ATP [cytosol] + H2O [cytosol] + Hg2+ [cytosol] -> ADP [cytosol] + H+ [cytosol] + Hg2+ [periplasm] + phosphate [cytosol]. Mercury (Hg+2) ABC transporter, periplasmatic, no gene assigned.
- Hg2+ [extracellular space] <-> Hg2+ [periplasm]. Hg2+ diffusion extracellular to periplasm, no gene assigned.
- L-histidine [extracellular space] <-> L-histidine [periplasm]. L-histidine diffusion extracellular to periplasm, no gene assigned.
- H+ [periplasm] + L-histidine [periplasm] <-> H+ [cytosol] + L-histidine [cytosol]. L-histidine reversible transport via proton symport, periplasmatic, no gene assigned.
- Hypoxanthine [extracellular space] <-> Hypoxanthine [periplasm]. Hypoxanthine diffusion extracellular to periplasm, no gene assigned.
- Hypoxanthine [periplasm] <-> Hypoxanthine [cytosol]. Hypoxanthine Transport, periplasmatic, no gene assigned.
- H+ [extracellular space] <-> H+ [periplasm]. proton diffusion extracellular to periplasm, no gene assigned.
- L-isoleucine [extracellular space] <-> L-isoleucine [periplasm]. L-isoleucine diffusion extracellular to periplasm, no gene assigned.
- ATP [cytosol] + H2O [cytosol] + L-isoleucine [periplasm] -> ADP [cytosol] + H+ [cytosol] + L-isoleucine [cytosol] + phosphate [cytosol]. L-isoleucine transport via ABC system, periplasmatic, no gene assigned.
- H+ [periplasm] + L-isoleucine [periplasm] <-> H+ [cytosol] + L-isoleucine [cytosol]. L-isoleucine reversible transport via proton symport, periplasmatic, no gene assigned.
- L-isoleucine [periplasm] + Sodium [periplasm] -> L-isoleucine [cytosol] + Sodium [cytosol]. Transport of L-Isoleucine  via Sodium Symport, periplasmatic, no gene assigned.
- Indole [extracellular space] <-> Indole [periplasm]. Indole diffusion extracellular to periplasm, no gene assigned.
- H+ [periplasm] + Indole [periplasm] <-> H+ [cytosol] + Indole [cytosol]. Indole transport via proton symport, reversible, periplasmatic, no gene assigned.
- potassium [extracellular space] <-> potassium [periplasm]. potassium diffusion extracellular to periplasm, no gene assigned.
- potassium [periplasm] <-> potassium [cytosol]. potassium transport via uniport reversible (facilitated diffusion), periplasmatic, no gene assigned.
- H+ [periplasm] + potassium [cytosol] -> H+ [cytosol] + potassium [periplasm]. potassium proton antiporter irreversible, periplasmatic, no gene assigned.
- H+ [periplasm] + potassium [periplasm] + Zinc [cytosol] <-> H+ [cytosol] + potassium [cytosol] + Zinc [periplasm]. ZN2t4, periplasmatic, no gene assigned.
- Zinc [extracellular space] <-> Zinc [periplasm]. Zinc diffusion extracellular to periplasm, no gene assigned.
- D-lactate [extracellular space] <-> D-lactate [periplasm]. D-lactate diffusion extracellular to periplasm, no gene assigned.
- H+ [periplasm] + D-lactate [periplasm] <-> H+ [cytosol] + D-lactate [cytosol]. D-Lactate Transport via Proton Symport, periplasmatic, no gene assigned.
- L-lactate [extracellular space] <-> L-lactate [periplasm]. L-lactate diffusion extracellular to periplasm, no gene assigned.
- H+ [periplasm] + L-lactate [periplasm] <-> H+ [cytosol] + L-lactate [cytosol]. L-Lactate Reversible Transport via Proton Symport, periplasmatic, no gene assigned.
- L-leucine [extracellular space] <-> L-leucine [periplasm]. L-leucine diffusion extracellular to periplasm, no gene assigned.
- ATP [cytosol] + H2O [cytosol] + L-leucine [periplasm] -> ADP [cytosol] + H+ [cytosol] + L-leucine [cytosol] + phosphate [cytosol]. L-leucine transport via ABC system, periplasmatic, no gene assigned.
- H+ [periplasm] + L-leucine [periplasm] <-> H+ [cytosol] + L-leucine [cytosol]. L-leucine reversible transport via proton symport, periplasmatic, no gene assigned.
- L-leucine [periplasm] + Sodium [periplasm] -> L-leucine [cytosol] + Sodium [cytosol]. Transport of L-Leucine via Sodium Symport, periplasmatic, no gene assigned.
- L-lysine [extracellular space] <-> L-lysine [periplasm]. L-lysine diffusion extracellular to periplasm, no gene assigned.
- H+ [periplasm] + L-lysine [periplasm] <-> H+ [cytosol] + L-lysine [cytosol]. L-lysine reversible transport via proton symport, periplasmatic, no gene assigned.
- H+ [periplasm] + L-lysine [cytosol] -> H+ [cytosol] + L-lysine [periplasm]. L-lysine transport out via proton antiport (cytoplasm to extracellular), periplasmatic, no gene assigned.
- Glycodeoxycholic Acid [extracellular space] <-> Glycodeoxycholic Acid [periplasm]. Glycodeoxycholic Acid diffusion extracellular to periplasm, no gene assigned.
- Maltose [extracellular space] <-> Maltose [periplasm]. Maltose diffusion extracellular to periplasm, no gene assigned.
- Maltose [periplasm] + Phosphoenolpyruvate [cytosol] -> Maltose 6-phosphate [cytosol] + Pyruvate [cytosol]. maltose transport via PEP:Pyr PTS, periplasmatic, no gene assigned.
- D-Mannose [extracellular space] <-> D-Mannose [periplasm]. D-Mannose diffusion extracellular to periplasm, no gene assigned.
- D-Mannose [periplasm] + Phosphoenolpyruvate [cytosol] -> D-Mannose 6-phosphate [cytosol] + Pyruvate [cytosol]. D-mannose transport via PEP:Pyr PTS, periplasmatic, no gene assigned.
- methanol [extracellular space] <-> methanol [periplasm]. methanol diffusion extracellular to periplasm, no gene assigned.
- methanol [periplasm] <-> methanol [cytosol]. Methanol Diffusion, periplasmatic, no gene assigned.
- L-methionyl-L-alanine [extracellular space] <-> L-methionyl-L-alanine [periplasm]. L-methionyl-L-alanine diffusion extracellular to periplasm, no gene assigned.
- ATP [cytosol] + H2O [cytosol] + L-methionyl-L-alanine [periplasm] -> ADP [cytosol] + H+ [cytosol] + L-methionyl-L-alanine [cytosol] + phosphate [cytosol]. L-methionyl-L-alanine transport via ABC system, periplasmatic, no gene assigned.
- L-methionine-R-sulfoxide [extracellular space] <-> L-methionine-R-sulfoxide [periplasm]. L-methionine-R-sulfoxide diffusion extracellular to periplasm, no gene assigned.
- ATP [cytosol] + H2O [cytosol] + L-methionine-R-sulfoxide [periplasm] -> ADP [cytosol] + H+ [cytosol] + L-methionine-R-sulfoxide [cytosol] + phosphate [cytosol]. L-methionine R-oxide transport via ABC system, periplasmatic, no gene assigned.
- L-Methionine Sulfoxide [extracellular space] <-> L-Methionine Sulfoxide [periplasm]. L-Methionine Sulfoxide diffusion extracellular to periplasm, no gene assigned.
- ATP [cytosol] + H2O [cytosol] + L-Methionine Sulfoxide [periplasm] -> ADP [cytosol] + H+ [cytosol] + L-Methionine Sulfoxide [cytosol] + phosphate [cytosol]. L-methionine S-oxide transport via ABC system, periplasmatic, no gene assigned.
- D-Methionine [extracellular space] <-> D-Methionine [periplasm]. D-Methionine diffusion extracellular to periplasm, no gene assigned.
- ATP [cytosol] + H2O [cytosol] + D-Methionine [periplasm] -> ADP [cytosol] + H+ [cytosol] + D-Methionine [cytosol] + phosphate [cytosol]. D-methionine transport via ABC system, periplasmatic, no gene assigned.
- L-methionine [extracellular space] <-> L-methionine [periplasm]. L-methionine diffusion extracellular to periplasm, no gene assigned.
- ATP [cytosol] + H2O [cytosol] + L-methionine [periplasm] -> ADP [cytosol] + H+ [cytosol] + L-methionine [cytosol] + phosphate [cytosol]. L-methionine transport via ABC system, periplasmatic, no gene assigned.
- H+ [periplasm] + L-methionine [periplasm] <-> H+ [cytosol] + L-methionine [cytosol]. L-methionine reversible transport via proton symport, periplasmatic, no gene assigned.
- magnesium [extracellular space] <-> magnesium [periplasm]. magnesium diffusion extracellular to periplasm, no gene assigned.
- ATP [cytosol] + H2O [cytosol] + magnesium [periplasm] -> ADP [cytosol] + H+ [cytosol] + magnesium [cytosol] + phosphate [cytosol]. magnesium transport via ABC system, periplasmatic, no gene assigned.
- magnesium [cytosol] <-> magnesium [periplasm]. magnesium transport in/out via permease (no H+), periplasmatic, no gene assigned.
- Menaquinone 8 [cytosol] <-> Menaquinone 8 [periplasm]. Menaquinone Secretion/ Uptake (Menaquinone 8), periplasmatic, no gene assigned.
- Menaquinone 8 [extracellular space] <-> Menaquinone 8 [periplasm]. Menaquinone 8 diffusion extracellular to periplasm, no gene assigned.
- Mn2+ [extracellular space] <-> Mn2+ [periplasm]. Mn2+ diffusion extracellular to periplasm, no gene assigned.
- ATP [cytosol] + H2O [cytosol] + Mn2+ [periplasm] -> ADP [cytosol] + H+ [cytosol] + Mn2+ [cytosol] + phosphate [cytosol]. manganese transport via ABC system, periplasmatic, no gene assigned.
- D-Mannitol [extracellular space] <-> D-Mannitol [periplasm]. D-Mannitol diffusion extracellular to periplasm, no gene assigned.
- D-Mannitol [periplasm] + Phosphoenolpyruvate [cytosol] -> D-Mannitol 1-phosphate [cytosol] + Pyruvate [cytosol]. mannitol transport via PEP:Pyr PTS, periplasmatic, no gene assigned.
- Menaquinone 7 [extracellular space] <-> Menaquinone 7 [periplasm]. Menaquinone 7 diffusion extracellular to periplasm, no gene assigned.
- Menaquinone 7 [periplasm] -> Menaquinone 7 [cytosol]. Menaquinone secretion (menaquinone 7), periplasmatic, no gene assigned.
- Sodium [extracellular space] <-> Sodium [periplasm]. Sodium diffusion extracellular to periplasm, no gene assigned.
- Nicotinate [extracellular space] <-> Nicotinate [periplasm]. Nicotinate diffusion extracellular to periplasm, no gene assigned.
- Nicotinate [periplasm] -> Nicotinate [cytosol]. Uptake of Nicotinic Acid , periplasmatic, no gene assigned.
- H+ [periplasm] + Sodium [cytosol] <-> H+ [cytosol] + Sodium [periplasm]. Sodium Proton Antiporter (H:Na Is 1:1), periplasmatic, no gene assigned.
- H+ [cytosol] + Nicotinamide [cytosol] <-> H+ [periplasm] + Nicotinamide [periplasm]. Nicotinamide transport by proton symport reversible, periplasmatic, no gene assigned.
- Nicotinamide [extracellular space] <-> Nicotinamide [periplasm]. Nicotinamide diffusion extracellular to periplasm, no gene assigned.
- Nitrosochloramphenicol [extracellular space] <-> Nitrosochloramphenicol [periplasm]. Nitrosochloramphenicol diffusion extracellular to periplasm, no gene assigned.
- Nitrosochloramphenicol [periplasm] <-> Nitrosochloramphenicol [cytosol]. Nitrosochloramphenicol transport, reversible, hypothetical reaction, periplasmatic, no gene assigned.
- Ammonium [periplasm] <-> Ammonium [cytosol]. Transport of Ammonium ion, periplasmatic, no gene assigned.
- Ammonium [extracellular space] <-> Ammonium [periplasm]. Ammonium diffusion extracellular to periplasm, no gene assigned.
- Nitrazepam, Benzalin, Neozepam [extracellular space] <-> Nitrazepam, Benzalin, Neozepam [periplasm]. Nitrazepam, Benzalin, Neozepam diffusion extracellular to periplasm, no gene assigned.
- Nitrazepam, Benzalin, Neozepam [periplasm] <-> Nitrazepam, Benzalin, Neozepam [cytosol]. Nitrazepam transport, reversible, hypothetical reaction, periplasmatic, no gene assigned.
- O2 [periplasm] -> O2 [cytosol]. O2 transport in via diffusion, periplasmatic, no gene assigned.
- O2 [extracellular space] <-> O2 [periplasm]. O2 diffusion extracellular to periplasm, no gene assigned.
- octadecanoate (n-C18:0) [extracellular space] <-> octadecanoate (n-C18:0) [periplasm]. octadecanoate (n-C18:0) diffusion extracellular to periplasm, no gene assigned.
- H+ [periplasm] + octadecanoate (n-C18:0) [periplasm] -> H+ [cytosol] + octadecanoate (n-C18:0) [cytosol]. Octadecanoate transport via proton symport, periplasmatic, no gene assigned.
- Lead [extracellular space] <-> Lead [periplasm]. Lead diffusion extracellular to periplasm, no gene assigned.
- ATP [cytosol] + H2O [cytosol] + Lead [cytosol] -> ADP [cytosol] + H+ [cytosol] + Lead [periplasm] + phosphate [cytosol]. Lead (Pb+2) ABC transporter, periplasmatic, no gene assigned.
- p-Cresol [extracellular space] <-> p-Cresol [periplasm]. p-Cresol diffusion extracellular to periplasm, no gene assigned.
- H+ [periplasm] + p-Cresol [periplasm] <-> H+ [cytosol] + p-Cresol [cytosol]. p-cresol transport via proton symport, periplasmatic, no gene assigned.
- Protoheme [extracellular space] <-> Protoheme [periplasm]. Protoheme diffusion extracellular to periplasm, no gene assigned.
- ATP [cytosol] + H2O [cytosol] + Protoheme [periplasm] -> ADP [cytosol] + H+ [cytosol] + Protoheme [cytosol] + phosphate [cytosol]. Heme transport via ABC system, periplasmatic, no gene assigned.
- L-phenylalanine [extracellular space] <-> L-phenylalanine [periplasm]. L-phenylalanine diffusion extracellular to periplasm, no gene assigned.
- Pimelate [extracellular space] <-> Pimelate [periplasm]. Pimelate diffusion extracellular to periplasm, no gene assigned.
- Pimelate [periplasm] <-> Pimelate [cytosol]. pimelate transport via diffusion, reversible, periplasmatic, no gene assigned.
- 3 Sodium [periplasm] + phosphate [periplasm] <-> 3 Sodium [cytosol] + phosphate [cytosol]. Phosphate Transport In/Out via Three Na+ Symporter, periplasmatic, no gene assigned.
- phosphate [extracellular space] <-> phosphate [periplasm]. hydrogenphosphate diffusion extracellular to periplasm, no gene assigned.
- (R)-Pantothenate [extracellular space] <-> (R)-Pantothenate [periplasm]. (R)-Pantothenate diffusion extracellular to periplasm, no gene assigned.
- Sodium [periplasm] + (R)-Pantothenate [periplasm] -> Sodium [cytosol] + (R)-Pantothenate [cytosol]. Pantothenate sodium symporter, periplasmatic, no gene assigned.
- H+ [cytosol] + Propionate [cytosol] <-> H+ [periplasm] + Propionate [periplasm]. Propionate transport via proton symport reversible, periplasmatic, no gene assigned.
- Propionate [extracellular space] <-> Propionate [periplasm]. propionate diffusion extracellular to periplasm, no gene assigned.
- L-proline [extracellular space] <-> L-proline [periplasm]. L-proline diffusion extracellular to periplasm, no gene assigned.
- Sodium [periplasm] + L-proline [periplasm] <-> Sodium [cytosol] + L-proline [cytosol]. proline transporter, periplasmatic, no gene assigned.
- Putrescine [extracellular space] <-> Putrescine [periplasm]. Putrescine diffusion extracellular to periplasm, no gene assigned.
- ATP [cytosol] + H2O [cytosol] + Putrescine [periplasm] -> ADP [cytosol] + H+ [cytosol] + phosphate [cytosol] + Putrescine [cytosol]. Putrescine-ABC transport, periplasmatic (EC 3.6.3.31), no gene assigned.
- Pyridoxal [extracellular space] <-> Pyridoxal [periplasm]. Pyridoxal diffusion extracellular to periplasm, no gene assigned.
- ATP [cytosol] + H2O [cytosol] + Pyridoxal [periplasm] -> ADP [cytosol] + H+ [cytosol] + phosphate [cytosol] + Pyridoxal [cytosol]. Pyridoxal transport via ECF transporter, periplasmatic, no gene assigned.
- Pyruvate [extracellular space] <-> Pyruvate [periplasm]. pyruvate diffusion extracellular to periplasm, no gene assigned.
- Riboflavin [extracellular space] <-> Riboflavin [periplasm]. Riboflavin diffusion extracellular to periplasm, no gene assigned.
- Sodium [periplasm] + Riboflavin [periplasm] <-> Sodium [cytosol] + Riboflavin [cytosol]. Riboflavin transport in via sodium symport reversible, periplasmatic, no gene assigned.
- D-ribose [extracellular space] <-> D-ribose [periplasm]. D-ribose diffusion extracellular to periplasm, no gene assigned.
- ATP [cytosol] + H2O [cytosol] + D-ribose [periplasm] -> ADP [cytosol] + H+ [cytosol] + phosphate [cytosol] + D-ribose [cytosol]. D-ribose transport via ABC system, periplasmatic (EC 3.6.3.17), no gene assigned.
- ATP [cytosol] + H2O [cytosol] + D-ribose [cytosol] -> ADP [cytosol] + H+ [cytosol] + phosphate [cytosol] + D-ribose [periplasm]. D-ribose transport out via ABC system, periplasmatic, no gene assigned.
- Salicin [extracellular space] <-> Salicin [periplasm]. Salicin diffusion extracellular to periplasm, no gene assigned.
- Phosphoenolpyruvate [cytosol] + Salicin [periplasm] -> Pyruvate [cytosol] + Salicin 6-phosphate [cytosol]. salicin transport via PEP:Pyr PTS, periplasmatic, no gene assigned.
- D-glucitol [extracellular space] <-> D-glucitol [periplasm]. D-glucitol diffusion extracellular to periplasm, no gene assigned.
- Phosphoenolpyruvate [cytosol] + D-glucitol [periplasm] -> Pyruvate [cytosol] + D-Sorbitol 6-phosphate [cytosol]. D sorbitol transport via PEPPyr PTS, periplasmatic, no gene assigned.
- L-serine [extracellular space] <-> L-serine [periplasm]. L-serine diffusion extracellular to periplasm, no gene assigned.
- H+ [periplasm] + L-serine [periplasm] <-> H+ [cytosol] + L-serine [cytosol]. L-serine reversible transport via proton symport, periplasmatic, no gene assigned.
- Siroheme [extracellular space] <-> Siroheme [periplasm]. Siroheme diffusion extracellular to periplasm, no gene assigned.
- ATP [cytosol] + H2O [cytosol] + Siroheme [periplasm] -> ADP [cytosol] + H+ [cytosol] + phosphate [cytosol] + Siroheme [cytosol]. Siroheme transport via ABC system, periplasmatic, no gene assigned.
- sulfate [extracellular space] <-> sulfate [periplasm]. sulfate diffusion extracellular to periplasm, no gene assigned.
- H+ [periplasm] + sulfate [periplasm] <-> H+ [cytosol] + sulfate [cytosol]. sulfate transport in via proton symport, periplasmatic, no gene assigned.
- Spermidine [extracellular space] <-> Spermidine [periplasm]. Spermidine diffusion extracellular to periplasm, no gene assigned.
- ATP [cytosol] + H2O [cytosol] + Spermidine [periplasm] -> ADP [cytosol] + H+ [cytosol] + phosphate [cytosol] + Spermidine [cytosol]. spermidine transport via ABC system, periplasmatic (EC 3.6.3.31), no gene assigned.
- Succinate [extracellular space] <-> Succinate [periplasm]. Succinate diffusion extracellular to periplasm, no gene assigned.
- H+ [periplasm] + Succinate [periplasm] <-> H+ [cytosol] + Succinate [cytosol]. succinate transport via proton symport, periplasmatic, no gene assigned.
- Sucrose [extracellular space] <-> Sucrose [periplasm]. Sucrose diffusion extracellular to periplasm, no gene assigned.
- Phosphoenolpyruvate [cytosol] + Sucrose [periplasm] -> Pyruvate [cytosol] + Sucrose 6-phosphate [cytosol]. sucrose transport via PEP:Pyr PTS, periplasmatic, no gene assigned.
- Taurine [extracellular space] <-> Taurine [periplasm]. Taurine diffusion extracellular to periplasm, no gene assigned.
- taurochenodeoxycholate [extracellular space] <-> taurochenodeoxycholate [periplasm]. taurochenodeoxycholate diffusion extracellular to periplasm, no gene assigned.
- Taurodeoxycholic acid [extracellular space] <-> Taurodeoxycholic acid [periplasm]. Taurodeoxycholic acid diffusion extracellular to periplasm, no gene assigned.
- Thiamin [extracellular space] <-> Thiamin [periplasm]. Thiamin diffusion extracellular to periplasm, no gene assigned.
- ATP [cytosol] + H2O [cytosol] + Thiamin [periplasm] -> ADP [cytosol] + H+ [cytosol] + phosphate [cytosol] + Thiamin [cytosol]. thiamine transport via ABC system, periplasmatic, no gene assigned.
- L-threonine [extracellular space] <-> L-threonine [periplasm]. L-threonine diffusion extracellular to periplasm, no gene assigned.
- H+ [periplasm] + L-threonine [periplasm] <-> H+ [cytosol] + L-threonine [cytosol]. L-threonine reversible transport via proton symport, periplasmatic, no gene assigned.
- Thymidine [extracellular space] <-> Thymidine [periplasm]. Thymidine diffusion extracellular to periplasm, no gene assigned.
- H+ [periplasm] + Thymidine [periplasm] <-> H+ [cytosol] + Thymidine [cytosol]. Thymidine Transport in via Proton Symport Reversible, periplasmatic, no gene assigned.
- Trehalose [extracellular space] <-> Trehalose [periplasm]. Trehalose diffusion extracellular to periplasm, no gene assigned.
- Phosphoenolpyruvate [cytosol] + Trehalose [periplasm] -> Pyruvate [cytosol] + alpha,alpha-Trehalose 6-phosphate [cytosol]. trehalose transport via PEP:Pyr PTS, periplasmatic (EC 2.7.1.69), no gene assigned.
- L-tryptophan [extracellular space] <-> L-tryptophan [periplasm]. L-tryptophan diffusion extracellular to periplasm, no gene assigned.
- H+ [periplasm] + L-tryptophan [periplasm] <-> H+ [cytosol] + L-tryptophan [cytosol]. L-tryptophan reversible transport via proton symport, periplasmatic, no gene assigned.
- tetradecanoate (n-C14:0) [extracellular space] <-> tetradecanoate (n-C14:0) [periplasm]. tetradecanoate (n-C14:0) diffusion extracellular to periplasm, no gene assigned.
- H+ [periplasm] + tetradecanoate (n-C14:0) [periplasm] -> H+ [cytosol] + tetradecanoate (n-C14:0) [cytosol]. Tetradecanoate transport via proton symport, periplasmatic, no gene assigned.
- L-tyrosine [extracellular space] <-> L-tyrosine [periplasm]. L-tyrosine diffusion extracellular to periplasm, no gene assigned.
- H+ [periplasm] + L-tyrosine [periplasm] <-> H+ [cytosol] + L-tyrosine [cytosol]. L-tyrosine reversible transport via proton symport, periplasmatic, no gene assigned.
- uracil [extracellular space] <-> uracil [periplasm]. uracil diffusion extracellular to periplasm, no gene assigned.
- H+ [periplasm] + uracil [periplasm] <-> H+ [cytosol] + uracil [cytosol]. uracil transport in via proton symport reversible, periplasmatic, no gene assigned.
- Urea [extracellular space] <-> Urea [periplasm]. Urea diffusion extracellular to periplasm, no gene assigned.
- L-valine [extracellular space] <-> L-valine [periplasm]. L-valine diffusion extracellular to periplasm, no gene assigned.
- ATP [cytosol] + H2O [cytosol] + L-valine [periplasm] -> ADP [cytosol] + H+ [cytosol] + phosphate [cytosol] + L-valine [cytosol]. L-valine transport via ABC system, periplasmatic, no gene assigned.
- H+ [periplasm] + L-valine [periplasm] <-> H+ [cytosol] + L-valine [cytosol]. L-valine reversible transport via proton symport, periplasmatic, no gene assigned.
- Sodium [periplasm] + L-valine [periplasm] -> Sodium [cytosol] + L-valine [cytosol]. L-Valine Transport in via Sodium Symport, periplasmatic, no gene assigned.
- Pyridoxal 5-phosphate [periplasm] <-> Pyridoxal 5-phosphate [cytosol]. Diffusion, periplasmatic, no gene assigned.